Pathway: Base excision repair - Bacillus sp. LM 4-2
KEGG pathway balm03410
Organism: Bacillus sp. LM 4-2 (Prokaryotes > Bacteria > Bacilli > Bacillus)
The steps and any description are KEGG's general ones. This genome's genes are matched to them by orthology.
Class: Genetic Information Processing > Replication and repair

Genes
BsLM_2177: endonuclease III [K10773; EC 3.2.2.-, 4.2.99.18]
BsLM_3831: uracil-DNA glycosylase [K03648; EC 3.2.2.27]
BsLM_0898: A/G-specific adenine glycosylase or DNA-(apurinic or apyrimidinic site) lyase [K03575; EC 3.2.2.31]
BsLM_3901: 3-methyladenine DNA glycosylase [K03652; EC 3.2.2.21]
BsLM_2887: formamidopyrimidine-DNA glycosidase [K10563; EC 3.2.2.23, 4.2.99.18]
BsLM_0190: DNA-3-methyladenine glycosylase [K01247; EC 3.2.2.21]
BsLM_0836: DNA-modified purine glycosidase [K01247; EC 3.2.2.21]
BsLM_4136: apurinic/apyrimidinic endonuclease [K01142; EC 3.1.11.2]
BsLM_2470: endonuclease IV [K01151; EC 3.1.21.2]
BsLM_2888: DNA polymerase I [K02335; EC 2.7.7.7]
BsLM_2734: single-strand DNA-specific exonuclease [K07462; EC 3.1.-.-]
BsLM_0694: NAD-dependent DNA ligase LigA [K01972; EC 6.5.1.2]
